# De Novo Triacylglycerol Biosynthesis TG(15:0/22:2(13Z,16Z)/22:0) (SMP0151640)

Organism: Bos taurus
Category: Metabolite Pathway / Metabolic
Propagated by homology from SMP0017384

## Description
A triglyceride (TG, triacylglycerol, TAG, or triacylglyceride) is an ester derived from glycerol and three fatty acids. Triglycerides are the main constituents of body fat in humans and other animals, as well as vegetable fat. They are also present in the blood to enable the bidirectional transference of adipose fat and blood glucose from the liver, and are a major component of human skin oils. (Wikipedia) De novo biosynthesis of triglycerides is also known as the phosphatidic acid pathway, and it is mainly associated with the liver and adipose tissue. All membrane-localized enzymes are coloured dark green in the image. First, dihydroxyacetone phosphate (or glycerone phosphate) from glycolysis is used by the cytosolic enzyme glycerol-3-phosphate dehydrogenase [NAD(+)] to synthesize sn-glycerol 3-phosphate. Second, the mitochondrial outer membrane enzyme glycerol-3-phosphate acyltransferase esterifies an acyl-group to the sn-1 position of sn-glycerol 3-phosphate to form 1-acyl-sn-glycerol 3-phosphate (lysophosphatidic acid or LPA). The next three steps are localized to the endoplasmic reticulum membrane. The enzyme 1-acyl-sn-glycerol-3-phosphate acyltransferase converts LPA into phosphatidic acid (1,2-diacyl-sn-glycerol 3-phosphate) by esterifying an acyl-group to the sn-2 position of the glycerol backbone. Next, magnesium-dependent phosphatidate phosphatase catalyzes the conversion of phosphatidic acid into diacylglycerol. Last, the enzyme diacylglycerol O-acyltransferase synthesizes triacylglycerol from diacylglycerol and a fatty acyl-CoA.

## Reactions among these elements
1. Dihydroxyacetone phosphate + NADH => Glycerol 3-phosphate + NAD; catalysed by Glycerol-3-phosphate dehydrogenase [NAD(+)], cytoplasmic (GPD1)
2. Pentadecanoyl-CoA + Glycerol 3-phosphate => Coenzyme A + LysoPA(15:0/0:0); catalysed by Glycerol-3-phosphate acyltransferase (GNPAT), glycerol-3-phosphate acyltransferase
3. LysoPA(15:0/0:0) + Docosadienoyl-CoA => Coenzyme A + PA(15:0/22:2(13Z,16Z)); catalysed by 1-Acyl-sn-glycerol-3-phosphate acyltransferase (AGPAT1)
4. PA(15:0/22:2(13Z,16Z)) + Water => DG(15:0/22:2(13Z,16Z)/0:0) + Phosphate; catalysed by Phosphatidate phosphatase
5. DG(15:0/22:2(13Z,16Z)/0:0) + Docosanoyl-CoA => TG(15:0/22:2(13Z,16Z)/22:0) + Coenzyme A; catalysed by Diacylglycerol O-acyltransferase

## Proteins
Glycerol-3-phosphate dehydrogenase [NAD(+)], cytoplasmic (GPD1, Q5EA88)

## Metabolites
Coenzyme A; DG(15:0/22:2(13Z,16Z)/0:0); Dihydroxyacetone phosphate; Docosadienoyl-CoA; Docosanoyl-CoA; Glycerol 3-phosphate; Hydrogen Ion; LysoPA(15:0/0:0); NAD; NADH; PA(15:0/22:2(13Z,16Z)); Pentadecanoyl-CoA; Phosphate; TG(15:0/22:2(13Z,16Z)/22:0); Water

## References
PMID 16305752, PMID 16276094, PMID 11860120, PMID 19393038, PMID 11827942, PMID 12077321